bin16.mdl (vicru93/Community-scale-metabolic-modelling-in-AD): Cell Envelope Biosynthesis
Organism: an organism or community that the file does not name
7 reactions and 8 genes.
The model file names no subsystems; reactions are grouped by the subsystem or pathway that their identifiers have in BiGG, VMH, KEGG or MetaCyc, so a group may be only a fragment of its pathway.

- ATP + ACP + hexadecenoate => PPi + AMP + 2 H+ + Hexadecenoyl-ACP in the cytosol. acyl-[acyl-carrier-protein] synthetase  (n-C16:1) (EC 6.2.1.20), encoded by bin16_IDBA_re-assembly_contigs.fa_assembly.RAST.CDS.764 and bin16_IDBA_re-assembly_contigs.fa_assembly.RAST.CDS.1551_mRNA and bin16_IDBA_re-assembly_contigs.fa_assembly.RAST.CDS.764_mRNA and bin16_IDBA_re-assembly_contigs.fa_assembly.RAST.CDS.1551. MetaNetX MNXR135718.
- (R)-3-hydroxy-cis-dodec-5-enoyl-[acyl-carrier protein] <=> H2O + trans-3-cis-5-dodecenoyl-[acyl-carrier protein] in the cytosol. 3-hydroxyacyl-[acyl-carrier-protein] dehydratase (n-C12:1) (EC 4.2.1.61), encoded by bin16_IDBA_re-assembly_contigs.fa_assembly.RAST.CDS.759_mRNA and bin16_IDBA_re-assembly_contigs.fa_assembly.RAST.CDS.759. MetaNetX MNXR94878.
- ATP + ddca + ACP => PPi + AMP + H+ + Dodecanoyl-ACP in the cytosol. laurate-[acyl-carrier-protein] ligase (EC 6.2.1.20), encoded by bin16_IDBA_re-assembly_contigs.fa_assembly.RAST.CDS.764 and bin16_IDBA_re-assembly_contigs.fa_assembly.RAST.CDS.1551_mRNA and bin16_IDBA_re-assembly_contigs.fa_assembly.RAST.CDS.764_mRNA and bin16_IDBA_re-assembly_contigs.fa_assembly.RAST.CDS.1551. MetaNetX MNXR117984.
- R-3-Hydroxyoctadecanoyl-acyl-carrierprotein- <=> H2O + trans-octadec-2-enoyl-[acyl-carrier protein] in the cytosol. 3-hydroxyacyl-[acyl-carrier-protein] dehydratase (n-C18:0) (EC 4.2.1.61), encoded by bin16_IDBA_re-assembly_contigs.fa_assembly.RAST.CDS.759_mRNA and bin16_IDBA_re-assembly_contigs.fa_assembly.RAST.CDS.759.
- NADH + H+ + trans-octadec-2-enoyl-[acyl-carrier protein] <=> NAD + Octadecanoyl-ACP in the cytosol. enoyl-[acyl-carrier-protein] reductase (NADH) (n-C18:0) (EC 1.3.1.9), encoded by bin16_IDBA_re-assembly_contigs.fa_assembly.RAST.CDS.763 and bin16_IDBA_re-assembly_contigs.fa_assembly.RAST.CDS.2387. MetaNetX MNXR135785.
- ATP + ACP + tetradecenoate => PPi + AMP + 2 H+ + Tetradecenoyl-ACP in the cytosol. acyl-[acyl-carrier-protein] synthetase  (n-C14:1) (EC 6.2.1.20), encoded by bin16_IDBA_re-assembly_contigs.fa_assembly.RAST.CDS.764 and bin16_IDBA_re-assembly_contigs.fa_assembly.RAST.CDS.1551_mRNA and bin16_IDBA_re-assembly_contigs.fa_assembly.RAST.CDS.764_mRNA and bin16_IDBA_re-assembly_contigs.fa_assembly.RAST.CDS.1551. MetaNetX MNXR135716.
- (R)-3-hydroxy-cis-myristol-7-eoyl-[acyl-carrier protein] <=> H2O + trans-3-cis-7-myristoleoyl-[acyl-carrier protein] in the cytosol. 3-hydroxyacyl-[acyl-carrier-protein] dehydratase (n-C14:1) (EC 4.2.1.61), encoded by bin16_IDBA_re-assembly_contigs.fa_assembly.RAST.CDS.759_mRNA and bin16_IDBA_re-assembly_contigs.fa_assembly.RAST.CDS.759. MetaNetX MNXR94880.